One subsystem of model_modified (SysBioChalmers/EnzymeConstrained_humanModels), a genome-scale metabolic model of Homo sapiens: 20 reactions and 11 genes.

reaction | equation | compartment | EC | gene rule | PMID
Very-Long-Chain 3-Oxoacyl Coenzyme A Synthase | H+ + malonyl-CoA + palmitoyl-CoA -> 3-oxooctadecanoyl-CoA + CO2 + CoA | cytosol | 2.3.1.199 | ELOVL5 or ELOVL1 or ELOVL7 or ELOVL6 or ELOVL2 | 16564093, 19505953, 17583696, 12032166, 11567032
HMR_2191 | 3-oxooctadecanoyl-CoA + H+ + NADPH -> 3-hydroxyoctadecanoyl-CoA + NADP+ | cytosol | 1.1.1.330 | HSD17B12 | 10479480, 12482854
Very-Long-Chain (3R)-3-Hydroxyacyl Coenzyme A Dehydratase | 3-hydroxyoctadecanoyl-CoA -> (2E)-octadecenoyl-CoA + H2O | cytosol | 4.2.1.134 | HACD3 or HIGD2A or HACD1 or HACD2 | 16564093, 4379659
HMR_2194 | (2E)-octadecenoyl-CoA + H+ + NADPH -> NADP+ + stearoyl-CoA | cytosol | 1.3.1.93 | TECR | 12482854, 10479480
HMR_2201 | H+ + malonyl-CoA + stearoyl-CoA -> 3-oxoeicosanoyl-CoA + CO2 + CoA | cytosol | 2.3.1.199 | ELOVL5 or ELOVL1 or ELOVL7 or ELOVL6 or ELOVL2 | 10479480
HMR_2202 | 3-oxoeicosanoyl-CoA + H+ + NADPH -> 3-hydroxyeicosanoyl-CoA + NADP+ | cytosol | 1.1.1.330 | HSD17B12 | 10479480
HMR_2203 | 3-hydroxyeicosanoyl-CoA -> (2E)-eicosenoyl-CoA + H2O | cytosol | 4.2.1.134 | HACD3 or HIGD2A or HACD1 or HACD2 | 10479480
HMR_2204 | (2E)-eicosenoyl-CoA + H+ + NADPH -> eicosanoyl-CoA + NADP+ | cytosol | 1.3.1.93 | TECR | 10479480
HMR_2205 | eicosanoyl-CoA + H+ + malonyl-CoA -> 3-oxodocosanoyl-CoA + CO2 + CoA | cytosol | 2.3.1.199 | ELOVL5 or ELOVL1 or ELOVL7 or ELOVL6 or ELOVL2 | 10479480, 19826053
HMR_2208 | 3-oxodocosanoyl-CoA + H+ + NADPH -> 3-hydroxydocosanoyl-CoA + NADP+ | cytosol | 1.1.1.330 | HSD17B12 | 10479480
HMR_2209 | 3-hydroxydocosanoyl-CoA -> (2E)-docosenoyl-CoA + H2O | cytosol | 4.2.1.134 | HACD3 or HIGD2A or HACD1 or HACD2 | 10479480
Very-Long-Chain Enoyl Coenzyme A Reductase | (2E)-docosenoyl-CoA + H+ + NADPH -> docosanoyl-CoA + NADP+ | cytosol | 1.3.1.93 | TECR | 10479480
Very-Long-Chain 3-Oxoacyl Coenzyme A Synthase | docosanoyl-CoA + H+ + malonyl-CoA -> 3-oxotetracosanoyl-CoA + CO2 + CoA | cytosol | 2.3.1.199 | ELOVL5 or ELOVL1 or ELOVL7 or ELOVL6 or ELOVL2 | 10479480
HMR_2212 | 3-oxotetracosanoyl-CoA + H+ + NADPH -> 3-hydroxytetracosanoyl-CoA + NADP+ | cytosol | 1.1.1.330 | HSD17B12 | 10479480
HMR_2213 | 3-hydroxytetracosanoyl-CoA -> (2E)-tetracosenoyl-CoA + H2O | cytosol | 4.2.1.134 | HACD3 or HIGD2A or HACD1 or HACD2 | 10479480
HMR_2214 | (2E)-tetracosenoyl-CoA + H+ + NADPH -> NADP+ + tetracosanoyl-CoA | cytosol | 1.3.1.93 | TECR | 10479480
Very-Long-Chain 3-Oxoacyl Coenzyme A Synthase | H+ + malonyl-CoA + tetracosanoyl-CoA -> 3-oxohexacosanoyl-CoA + CO2 + CoA | cytosol | 2.3.1.199 | ELOVL5 or ELOVL1 or ELOVL7 or ELOVL6 or ELOVL2 | 18728184, 16036915
Very-Long-Chain 3-Oxoacyl Coenzyme A Reductase | 3-oxohexacosanoyl-CoA + H+ + NADPH -> 3-hydroxyhexacosanoyl-CoA + NADP+ | cytosol | 1.1.1.330 | HSD17B12 | -
Very-Long-Chain (3R)-3-Hydroxyacyl Coenzyme A Dehydratase | 3-hydroxyhexacosanoyl-CoA -> (2E)-hexacosenoyl-CoA + H2O | cytosol | 4.2.1.134 | HACD3 or HIGD2A or HACD1 or HACD2 | -
Very-Long-Chain Enoyl Coenzyme A Reductase | (2E)-hexacosenoyl-CoA + H+ + NADPH -> hexacosanoyl-CoA + NADP+ | cytosol | 1.3.1.93 | TECR | -

Genes: ELOVL5, ELOVL1, ELOVL7, ELOVL6, ELOVL2, HSD17B12, HACD3, HIGD2A, HACD1, HACD2, TECR

Subsystem: Fatty acid elongation (even-chain)